Fructose and mannose metabolism in Streptococcus pleomorphus DSM 20574
Subsystem of AGORA 1.03 Streptococcus pleomorphus DSM 20574, a genome-scale metabolic model of Streptococcus pleomorphus DSM 20574. It holds 10 reactions and 14 genes.

1. D-Fructose 1-Phosphate D-Glyceraldehyde-3-Phosphate-Lyase, EC 4.1.2.13
   D-Fructose 1-phosphate ⇌ Dihydroxyacetone phosphate + D-Glyceraldehyde  (cytosol)
   Genes: g.207294.CDS.1062 or g.207294.CDS.1593

2. Triokinase, EC 2.7.1.28
   ATP + D-Glyceraldehyde → ADP + Glyceraldehyde 3-phosphate + H+  (cytosol)
   Genes: g.207294.CDS.1855 or g.207294.CDS.1556

3. Fucokinase, EC 2.7.1.52
   ATP + L-fucose → ADP + L-Fucose 1-phosphate + H+  (cytosol)
   Genes: g.207294.CDS.653

4. Hexokinase (D-Mannose:ATP), EC 2.7.1.1, 2.7.1.7
   ATP + D-Mannose → ADP + H+ + D-Mannose 6-phosphate  (cytosol)

5. Mannose-6-Phosphate Isomerase, EC 5.3.1.8
   D-Mannose 6-phosphate ⇌ D-Fructose 6-phosphate  (cytosol)
   Genes: (g.207294.CDS.975 or g.207294.CDS.582 or g.207294.CDS.1008) or g.207294.CDS.468

6. mannitol-1-phosphate 5-dehydrogenase, EC 1.1.1.17
   D-Mannitol 1-phosphate + NAD+ ⇌ D-Fructose 6-phosphate + H+ + NADH  (cytosol)
   Genes: (g.207294.CDS.1918 or g.207294.CDS.1149) or (g.207294.CDS.1918 or g.207294.CDS.1149)

7. Phosphomannomutase, EC 5.4.2.8
   D-Mannose 1-phosphate ⇌ D-Mannose 6-phosphate  (cytosol)
   Genes: g.207294.CDS.340

8. L-sorbose 1-phosphate reductase
   NADPH + L-Sorbose 1-phosphate ⇌ NADP+ + D-Sorbitol 6-phosphate  (cytosol)
   Genes: g.207294.CDS.762

9. xylose isomerase, EC 5.3.1.5
   D-glucose ⇌ D-Fructose  (cytosol)
   Genes: g.207294.CDS.761

10. Hexokinase (D-Fructose:ATP), EC 2.7.1.1, 2.7.1.4
   ATP + D-Fructose → ADP + D-Fructose 6-phosphate + H+  (cytosol)

Genes: g.207294.CDS.1062, g.207294.CDS.1593, g.207294.CDS.653, g.207294.CDS.1918, g.207294.CDS.1149, g.207294.CDS.975, g.207294.CDS.582, g.207294.CDS.1008, g.207294.CDS.468, g.207294.CDS.340, g.207294.CDS.762, g.207294.CDS.1855, g.207294.CDS.1556, g.207294.CDS.761